Transport, extracellular in an organism or community that the file does not name
Subsystem of Heriocheircanceri (maureencarey/paradigm), a genome-scale metabolic model of an organism or community that the file does not name. It holds 40 reactions and 5 genes.
The model file names no subsystems; reactions are grouped by the subsystem or pathway that their identifiers have in BiGG, VMH, KEGG or MetaCyc, so a group may be only a fragment of its pathway.

- Ergosterol [extracellular space] -> Ergosterol [cytosol]. Ergosterol reversible transport, encoded by A0H76_804-t39_1-p1. MetaNetX MNXR97950.
- Zymosterol [extracellular space] -> Zymosterol [cytosol]. Zymosterol reversible transport, encoded by A0H76_804-t39_1-p1. MetaNetX MNXR105285.
- ATP [cytosol] + 2 Calcium [cytosol] + H2O [cytosol] -> ADP [cytosol] + 2 Calcium [extracellular space] + H+ [extracellular space] + Phosphate [cytosol]. CAATPS, encoded by A0H76_924-t39_1-p1. MetaNetX MNXR96438.
- ATP [cytosol] + H2O [cytosol] + Phosphatidylethanolamine (18:0/18:2(9Z,12Z)) [cytosol] -> ADP [cytosol] + H+ [cytosol] + Phosphatidylethanolamine (18:0/18:2(9Z,12Z)) [extracellular space] + Phosphate [cytosol]. Aminophospholipid translocase (pe1801829Z12Z), extracellular, encoded by A0H76_1737-t39_1-p1 or A0H76_2032-t39_1-p1. MetaNetX MNXR102447.
- ATP [cytosol] + H2O [cytosol] + Phosphatidylethanolamine (18:1(11Z)/18:2(9Z,12Z)) [cytosol] -> ADP [cytosol] + H+ [cytosol] + Phosphatidylethanolamine (18:1(11Z)/18:2(9Z,12Z)) [extracellular space] + Phosphate [cytosol]. Aminophospholipid translocase (pe18111Z1829Z12Z), extracellular, encoded by A0H76_1737-t39_1-p1 or A0H76_2032-t39_1-p1. MetaNetX MNXR102452.
- ATP [cytosol] + H2O [cytosol] + Phosphatidylethanolamine (18:1(11Z)/18:3(5Z,9Z,12Z)) [cytosol] -> ADP [cytosol] + H+ [cytosol] + Phosphatidylethanolamine (18:1(11Z)/18:3(5Z,9Z,12Z)) [extracellular space] + Phosphate [cytosol]. Aminophospholipid translocase (pe18111Z1835Z9Z12Z), extracellular, encoded by A0H76_1737-t39_1-p1 or A0H76_2032-t39_1-p1. MetaNetX MNXR102453.
- ATP [cytosol] + H2O [cytosol] + Phosphatidylethanolamine (18:1(9Z)/18:1(9Z)) [cytosol] -> ADP [cytosol] + H+ [cytosol] + Phosphatidylethanolamine (18:1(9Z)/18:1(9Z)) [extracellular space] + Phosphate [cytosol]. Aminophospholipid translocase (pe1819Z1819Z), extracellular, encoded by A0H76_1737-t39_1-p1 or A0H76_2032-t39_1-p1. MetaNetX MNXR102455.
- ATP [cytosol] + H2O [cytosol] + Phosphatidylethanolamine (18:1(9Z)/18:4(5Z,9Z,12Z,15Z)) [cytosol] -> ADP [cytosol] + H+ [cytosol] + Phosphatidylethanolamine (18:1(9Z)/18:4(5Z,9Z,12Z,15Z)) [extracellular space] + Phosphate [cytosol]. Aminophospholipid translocase (pe1819Z1845Z9Z12Z15Z), extracellular, encoded by A0H76_1737-t39_1-p1 or A0H76_2032-t39_1-p1. MetaNetX MNXR102458.
- ATP [cytosol] + H2O [cytosol] + Phosphatidylglycerophosphate (1-(11Z)-octadecenoyl,2-hexadecanoyl, 18:1(11Z)/16:0) [cytosol] -> ADP [cytosol] + H+ [cytosol] + Phosphatidylglycerophosphate (1-(11Z)-octadecenoyl,2-hexadecanoyl, 18:1(11Z)/16:0) [extracellular space] + Phosphate [cytosol]. Aminophospholipid translocase (pgp18111Z160), extracellular, encoded by A0H76_1737-t39_1-p1 or A0H76_2032-t39_1-p1. MetaNetX MNXR102556.
- ATP [cytosol] + Deoxyribose [extracellular space] + H2O [cytosol] -> ADP [cytosol] + Deoxyribose [cytosol] + H+ [cytosol] + Phosphate [cytosol]. Deoxyribose transport via ABC system, encoded by A0H76_2302-t39_1-p1. MetaNetX MNXR97782.
- Fecosterol [extracellular space] -> Fecosterol [cytosol]. Fecosterol reversible transport, encoded by A0H76_804-t39_1-p1. MetaNetX MNXR99529.
- ATP [cytosol] + H2O [cytosol] + 1-Phosphatidyl-D-myo-inositol (1-(9Z)-octadecenoyl,2-hexadecanoyl, 18:1(9Z)/16:0) [cytosol] -> ADP [cytosol] + H+ [cytosol] + 1-Phosphatidyl-D-myo-inositol (1-(9Z)-octadecenoyl,2-hexadecanoyl, 18:1(9Z)/16:0) [extracellular space] + Phosphate [cytosol]. Aminophospholipid translocase (pail1819Z160), extracellular, encoded by A0H76_1737-t39_1-p1 or A0H76_2032-t39_1-p1. MetaNetX MNXR102330.
- ATP [cytosol] + H2O [cytosol] + Phosphatidylethanolamine (18:0/18:1(9Z)) [cytosol] -> ADP [cytosol] + H+ [cytosol] + Phosphatidylethanolamine (18:0/18:1(9Z)) [extracellular space] + Phosphate [cytosol]. Aminophospholipid translocase (pe1801819Z), extracellular, encoded by A0H76_1737-t39_1-p1 or A0H76_2032-t39_1-p1. MetaNetX MNXR102446.
- ATP [cytosol] + H2O [cytosol] + Phosphatidylethanolamine (18:1(9Z)/18:2(9Z,12Z)) [cytosol] -> ADP [cytosol] + H+ [cytosol] + Phosphatidylethanolamine (18:1(9Z)/18:2(9Z,12Z)) [extracellular space] + Phosphate [cytosol]. Aminophospholipid translocase (pe1819Z1829Z12Z), extracellular, encoded by A0H76_1737-t39_1-p1 or A0H76_2032-t39_1-p1. MetaNetX MNXR102456.
- ATP [cytosol] + H2O [cytosol] + Phosphatidylglycerol (1-(11Z)-octadecenoyl,2-hexadecanoyl, 18:1(11Z)/16:0) [cytosol] -> ADP [cytosol] + H+ [cytosol] + Phosphatidylglycerol (1-(11Z)-octadecenoyl,2-hexadecanoyl, 18:1(11Z)/16:0) [extracellular space] + Phosphate [cytosol]. Aminophospholipid translocase (pg18111Z160), extracellular, encoded by A0H76_1737-t39_1-p1 or A0H76_2032-t39_1-p1. MetaNetX MNXR102522.
- ATP [cytosol] + H2O [cytosol] + Phosphatidylglycerol (1-(9Z)-octadecenoyl,2-hexadecanoyl, 18:1(9Z)/16:0) [cytosol] -> ADP [cytosol] + H+ [cytosol] + Phosphatidylglycerol (1-(9Z)-octadecenoyl,2-hexadecanoyl, 18:1(9Z)/16:0) [extracellular space] + Phosphate [cytosol]. Aminophospholipid translocase (pg1819Z160), extracellular, encoded by A0H76_1737-t39_1-p1 or A0H76_2032-t39_1-p1. MetaNetX MNXR102523.
- ATP [cytosol] + H2O [cytosol] + Phosphatidylglycerophosphate (1-(9Z)-octadecenoyl,2-hexadecanoyl, 18:1(9Z)/16:0) [cytosol] -> ADP [cytosol] + H+ [cytosol] + Phosphatidylglycerophosphate (1-(9Z)-octadecenoyl,2-hexadecanoyl, 18:1(9Z)/16:0) [extracellular space] + Phosphate [cytosol]. Aminophospholipid translocase (pgp1819Z160), extracellular, encoded by A0H76_1737-t39_1-p1 or A0H76_2032-t39_1-p1. MetaNetX MNXR102557.
- Episterol [extracellular space] -> Episterol [cytosol]. Episterol reversible transport, encoded by A0H76_804-t39_1-p1. MetaNetX MNXR97944.
- ATP [cytosol] + H2O [cytosol] + Phosphatidylethanolamine (18:0/18:3(5Z,9Z,12Z)) [cytosol] -> ADP [cytosol] + H+ [cytosol] + Phosphatidylethanolamine (18:0/18:3(5Z,9Z,12Z)) [extracellular space] + Phosphate [cytosol]. Aminophospholipid translocase (pe1801835Z9Z12Z), extracellular, encoded by A0H76_1737-t39_1-p1 or A0H76_2032-t39_1-p1. MetaNetX MNXR102448.
- ATP [cytosol] + H2O [cytosol] + Phosphatidylethanolamine (18:0/18:4(5Z,9Z,12Z,15Z)) [cytosol] -> ADP [cytosol] + H+ [cytosol] + Phosphatidylethanolamine (18:0/18:4(5Z,9Z,12Z,15Z)) [extracellular space] + Phosphate [cytosol]. Aminophospholipid translocase (pe1801845Z9Z12Z15Z), extracellular, encoded by A0H76_1737-t39_1-p1 or A0H76_2032-t39_1-p1. MetaNetX MNXR102449.
- ATP [cytosol] + H2O [cytosol] + Phosphatidylethanolamine (18:1(11Z)/18:1(9Z)) [cytosol] -> ADP [cytosol] + H+ [cytosol] + Phosphatidylethanolamine (18:1(11Z)/18:1(9Z)) [extracellular space] + Phosphate [cytosol]. Aminophospholipid translocase (pe18111Z1819Z), extracellular, encoded by A0H76_1737-t39_1-p1 or A0H76_2032-t39_1-p1. MetaNetX MNXR102451.
- ATP [cytosol] + H2O [cytosol] + Phosphatidylethanolamine (18:1(11Z)/18:4(5Z,9Z,12Z,15Z)) [cytosol] -> ADP [cytosol] + H+ [cytosol] + Phosphatidylethanolamine (18:1(11Z)/18:4(5Z,9Z,12Z,15Z)) [extracellular space] + Phosphate [cytosol]. Aminophospholipid translocase (pe18111Z1845Z9Z12Z15Z), extracellular, encoded by A0H76_1737-t39_1-p1 or A0H76_2032-t39_1-p1. MetaNetX MNXR102454.
- ATP [cytosol] + H2O [cytosol] + Phosphatidylethanolamine (18:2(9Z,12Z)/18:3(5Z,9Z,12Z)) [cytosol] -> ADP [cytosol] + H+ [cytosol] + Phosphatidylethanolamine (18:2(9Z,12Z)/18:3(5Z,9Z,12Z)) [extracellular space] + Phosphate [cytosol]. Aminophospholipid translocase (pe1829Z12Z1835Z9Z12Z), extracellular, encoded by A0H76_1737-t39_1-p1 or A0H76_2032-t39_1-p1. MetaNetX MNXR102460.
- Lanosterol [extracellular space] -> Lanosterol [cytosol]. Lanosterol reversible transport, encoded by A0H76_804-t39_1-p1. MetaNetX MNXR101014.
- ATP [cytosol] + H2O [cytosol] + 1-Phosphatidyl-D-myo-inositol (1-(11Z)-octadecenoyl,2-hexadecanoyl, 18:1(11Z)/16:0) [cytosol] -> ADP [cytosol] + H+ [cytosol] + 1-Phosphatidyl-D-myo-inositol (1-(11Z)-octadecenoyl,2-hexadecanoyl, 18:1(11Z)/16:0) [extracellular space] + Phosphate [cytosol]. Aminophospholipid translocase (pail18111Z160), extracellular, encoded by A0H76_1737-t39_1-p1 or A0H76_2032-t39_1-p1. MetaNetX MNXR102329.
- ATP [cytosol] + H2O [cytosol] + Phosphatidylethanolamine (18:1(9Z)/18:3(5Z,9Z,12Z)) [cytosol] -> ADP [cytosol] + H+ [cytosol] + Phosphatidylethanolamine (18:1(9Z)/18:3(5Z,9Z,12Z)) [extracellular space] + Phosphate [cytosol]. Aminophospholipid translocase (pe1819Z1835Z9Z12Z), extracellular, encoded by A0H76_1737-t39_1-p1 or A0H76_2032-t39_1-p1. MetaNetX MNXR102457.
- H+ [extracellular space] + Zinc [extracellular space] -> H+ [cytosol] + Zinc [cytosol]. Zinc (Zn2+)-Iron (Fe2+) Permease (Zip), Tcdb:2.A.55.2.3, no gene assigned.
- ATP [cytosol] + H2O [cytosol] + Potassium [extracellular space] -> ADP [cytosol] + H+ [extracellular space] + Potassium [cytosol] + Phosphate [cytosol]. H+/K+ gastric/non-gastric P-ATPase and ABC ATPase (EC 3.6.3.10, 3.6.3.12), no gene assigned. Rhea 16778, 16779; MetaNetX MNXR100657.
- L-Aspartate [extracellular space] + 3 H+ [extracellular space] -> L-Aspartate [cytosol] + 3 H+ [cytosol]. L-asparate transport via proton symport (3 H), no gene assigned. MetaNetX MNXR96105.
- ATP [cytosol] + CoA [cytosol] + Tetradecanoate (n-C14:0) [extracellular space] -> AMP [cytosol] + Diphosphate [cytosol] + Tetradecanoyl-CoA (n-C14:0CoA) [cytosol]. Uptake of uptake of Hexadecanoate by the enterocytes by the enterocytes, no gene assigned. MetaNetX MNXR104970.
- ATP [cytosol] + Glycine [cytosol] + H2O [cytosol] -> ADP [cytosol] + Glycine [extracellular space] + H+ [cytosol] + Phosphate [cytosol]. Secretion of Glycine  via Secretory Vesicle (ATP Driven), no gene assigned.
- ATP [cytosol] + H2O [cytosol] + Maltopentaose [extracellular space] -> ADP [cytosol] + H+ [cytosol] + Maltopentaose [cytosol] + Phosphate [cytosol]. Maltopentaose transport via ABC system, no gene assigned. MetaNetX MNXR101355.
- Fe2+ [extracellular space] + GTP [cytosol] + H2O [cytosol] -> Fe2+ [cytosol] + GDP [cytosol] + H+ [cytosol] + Phosphate [cytosol]. Ferrous iron uptake (GTP-dependent), plasma membrane, no gene assigned. MetaNetX MNXR99502.
- ATP [cytosol] + 3 Glycine [cytosol] + H2O [cytosol] -> ADP [cytosol] + 3 Glycine [extracellular space] + H+ [cytosol] + Phosphate [cytosol]. Glycine secretion via secretory vesicle (ATP driven), no gene assigned. MetaNetX MNXR100366.
- ATP [cytosol] + Calcium [cytosol] + H2O [cytosol] -> ADP [cytosol] + Calcium [extracellular space] + H+ [extracellular space] + Phosphate [cytosol]. Ca ATPase, no gene assigned.
- L-Aspartate [extracellular space] + 2 H+ [extracellular space] -> L-Aspartate [cytosol] + 2 H+ [cytosol]. Aspartate transport via proton symport (2 H), no gene assigned. Rhea 29288, 29287; MetaNetX MNXR96104.
- ATP [cytosol] + H2O [cytosol] -> ADP [cytosol] + H+ [extracellular space] + Phosphate [cytosol]. ATPase  cytosolic (EC 3.6.4.11, 3.6.3.27, 3.6.4.2, 3.6.3.15, 3.6.4.4, 3.6.3.12, 3.6.3.20, 3.6.4.9, 3.6.3.25, 3.6.3.28, 3.6.3.22, 3.6.3.5, 3.6.3.37, 3.6.3.50, 3.6.3.51, 3.6.3.6, 3.6.3.7, 3.6.4.12, 3.6.3.46, 3.6.4.3, 3.6.4.6, 3.6.3.1, 3.6.3.9, 3.6.3.19, 3.6.3.39, 3.6.3.54, 3.6.4.10, 3.6.1.3, 3.6.4.8, 3.6.3.38, 3.6.3.26, 3.6.3.3, 3.6.3.2, 3.6.3.23, 3.6.3.21, 3.6.3.29, 3.6.3.42, 3.6.3.17, 3.6.3.40, 3.6.3.32, 3.6.3.43, 3.6.3.47, 3.6.3.30, 3.6.3.31, 3.6.3.44, 3.6.3.4, 3.6.1.8, 3.6.3.48, 3.6.3.53, 3.6.4.1, 3.6.3.8, 3.6.4.5, 3.6.3.18, 3.6.3.24, 3.6.1.5, 3.6.3.36, 3.6.3.14, 3.6.3.34, 3.6.3.41, 3.6.3.35, 3.6.4.7, 3.6.3.33, 3.6.3.52, 3.6.4.13, 3.6.3.10, 3.6.3.11, 3.6.3.16, 3.6.1.15, 3.6.3.49), no gene assigned. Rhea 13065, 13066; KEGG R00086; MetaNetX MNXR96131.
- ATP [cytosol] + CoA [cytosol] + Hexadecanoate (n-C16:0) [extracellular space] -> AMP [cytosol] + Palmitoyl-CoA (n-C16:0CoA) [cytosol] + Diphosphate [cytosol]. Uptake of Hexadecanoate by the enterocytes (EC 6.2.1.3), no gene assigned. MetaNetX MNXR102341.
- ATP [cytosol] + H2O [cytosol] + Maltotetraose [extracellular space] -> ADP [cytosol] + H+ [cytosol] + Maltotetraose [cytosol] + Phosphate [cytosol]. Maltotetraose transport via ABC system (EC 3.6.3), no gene assigned. MetaNetX MNXR101360.
- ATP [cytosol] + H2O [cytosol] + Sulfate [cytosol] -> ADP [cytosol] + H+ [cytosol] + Phosphate [cytosol] + Sulfate [extracellular space]. Active transport, no gene assigned. Rhea 10194, 10193; MetaNetX MNXR105437.

Genes: A0H76_804-t39_1-p1, A0H76_924-t39_1-p1, A0H76_1737-t39_1-p1, A0H76_2032-t39_1-p1, A0H76_2302-t39_1-p1